Reactions with no subsystem in Escherichia coli (genome 562.46721) (part 3 of 4)
Subsystem of BiGGr 562_46721, a genome-scale metabolic model of Escherichia coli (genome 562.46721). It holds 579 reactions and 254 genes.

reaction | equation | compartment | EC | gene rule | PMID
__Ecoli_panGEMs__O16GLCT1: Glucosyltransferase I (LPS O16 antigen biosynthesis) | O-acetyl-rhamanosyl-N-acetylglucosamyl-undecaprenyl diphosphate + UDP-alpha-D-glucose(2-) -> Glucosyl-O-acetyl-rhamanosyl-N-acetylglucosamyl-undecaprenyl diphosphate + hydron + UDP(3-) | cytosol | - | GAP | -
__Ecoli_panGEMs__O16GALFT: Galactofuranosyltransferase (LPS O16 antigen biosynthesis) | Glucosyl-O-acetyl-rhamanosyl-N-acetylglucosamyl-undecaprenyl diphosphate + UDP-alpha-D-galactofuranose(2-) -> Galactofuranosyl-glucosyl-O-acetyl-rhamanosyl-N-acetylglucosamyl-undecaprenyl diphosphate + hydron + UDP(3-) | cytosol | - | GAP | -
__Ecoli_panGEMs__O16GLCT2: Glucosyltransferase II (LPS O16 antigen biosynthesis) | Galactofuranosyl-glucosyl-O-acetyl-rhamanosyl-N-acetylglucosamyl-undecaprenyl diphosphate + UDP-alpha-D-glucose(2-) -> hydron + O16 antigen undecaprenyl diphosphate + UDP(3-) | cytosol | - | - | -
__Ecoli_panGEMs__PUACGAMS: Poly-?-1,6-N-acetyl-D-glucosamine synthase | Poly-?-1,6-N-acetyl-D-glucosamine + UDP(3-) <-> UDP-N-acetyl-alpha-D-glucosamine(2-) | cytosol | - | FLICKFKO_03405 and FLICKFKO_03404 | -
__Ecoli_panGEMs__APH140: Acylphosphatase (C14:0) | H2O + Tetradecanoyl-phosphate (n-C14:0) -> 2 hydron + phosphate + tetradecanoate | cytosol | - | FLICKFKO_03522 | -
__Ecoli_panGEMs__2AGPEAT140: 2-acyl-glycerophospho-ethanolamine acyltransferase (n-C14:0) | PE(0:0/14:0) + ATP(4-) + tetradecanoate -> adenosine 5'-monophosphate(2-) + Phosphatidylethanolamine (ditetradecanoyl, n-C14:0) + diphosphate(3-) | cytosol | - | FLICKFKO_00996 | -
__Ecoli_panGEMs__2AGPGAT140: 2-acyl-glycerophospho-glycerol acyltransferase (n-C14:0) | 2-Acyl-sn-glycero-3-phosphoglycerol (n-C14:0) + ATP(4-) + tetradecanoate -> adenosine 5'-monophosphate(2-) + Phosphatidylglycerol (ditetradecanoyl, n-C14:0) + diphosphate(3-) | cytosol | - | FLICKFKO_00996 | -
__Ecoli_panGEMs__LPLIPAL2ATG140: Lysophospholipase L2 (acyltransferase, 2-acyl-glycerophosphoglycerol, n-C14:0) | 2-Acyl-sn-glycero-3-phosphoglycerol (n-C14:0) + Phosphatidylglycerol (ditetradecanoyl, n-C14:0) -> Acyl phosphatidylglycerol (n-C14:0) + sn-glycero-3-phosphoglycerol(1-) | cytosol | - | FLICKFKO_05271 | -
__Ecoli_panGEMs__LPLIPAL2ATE140: Lysophospholipase L2 (acyltransferase, 2-acyl-glycerophosphoethanolamine, n-C14:0) | PE(0:0/14:0) + Phosphatidylglycerol (ditetradecanoyl, n-C14:0) -> Acyl phosphatidylglycerol (n-C14:0) + glycerophosphatidylethanolamine | cytosol | - | FLICKFKO_05271 | -
__Ecoli_panGEMs__SCYSDS: SUF Cysteine desulfuration | L-cysteine zwitterion + SufSE sulfur acceptor complex -> L-alanine + SufSE with bound sulfur | cytosol | - | FLICKFKO_02400 and FLICKFKO_02401 | -
__Ecoli_panGEMs__FECRMR1: Ferrichrome reductase | FADH2(2-) + 2 Ferrichrome -> FAD + 2 iron(2+) + 2 Ferrichrome minus Fe(III) + 2 hydron | cytosol | - | - | -
__Ecoli_panGEMs__ARBTNR1: Aerobactin reductase | 2 Aerobactin + FADH2(2-) -> 2 aerobactinate(3-) + FAD + 2 iron(2+) + 2 hydron | cytosol | - | - | -
__Ecoli_panGEMs__FEOXAMR1: Ferroxamine reductase | FADH2(2-) + 2 Generic ferrioxamine-Fe-III -> FAD + 2 iron(2+) + 2 Ferroxamine minus Fe(3) + 2 hydron | cytosol | - | FLICKFKO_04704 | -
__Ecoli_panGEMs__FE3HOXR1: Fe(III)hydroxamate reductase | FADH2(2-) + 2 Fe(III)hydroxamate -> FAD + 2 iron(2+) + 2 Fe(III)hydoxamate, unloaded + 2 hydron | cytosol | - | - | -
__Ecoli_panGEMs__CPGNR1: Coprogen(Fe(III)) reductase | 2 Coprogen + FADH2(2-) -> 2 Coprogen unloaded (no Fe(III)) + FAD + 2 iron(2+) + 2 hydron | cytosol | - | - | -
__Ecoli_panGEMs__ACOAD7f: Acyl-CoA dehydrogenase (hexadecanoyl-CoA) | FAD + palmitoyl-CoA(4-) <-> FADH2(2-) + (E)-hexadec-2-enoyl-CoA(4-) | cytosol | - | FLICKFKO_04370 | -
__Ecoli_panGEMs__ACOAD8f: Acyl-CoA dehydrogenase (octadecanoyl-CoA) | FAD + stearoyl-CoA(4-) <-> FADH2(2-) + trans-2-octadecenoyl-CoA(4-) | cytosol | - | FLICKFKO_04370 | -
__Ecoli_panGEMs__ACOAD5f: Acyl-CoA dehydrogenase (dodecanoyl-CoA) | lauroyl-CoA(4-) + FAD <-> trans-dodec-2-enoyl-CoA(4-) + FADH2(2-) | cytosol | - | FLICKFKO_04370 | -
__Ecoli_panGEMs__ACOAD3f: Acyl-CoA dehydrogenase (octanoyl-CoA) | FAD + octanoyl-CoA(4-) <-> FADH2(2-) + trans-oct-2-enoyl-CoA(4-) | cytosol | - | FLICKFKO_04370 | -
__Ecoli_panGEMs__ACOAD2f: Acyl-CoA dehydrogenase (hexanoyl-CoA) | FAD + hexanoyl-CoA(4-) <-> FADH2(2-) + trans-hex-2-enoyl-CoA(4-) | cytosol | - | FLICKFKO_04370 | -
__Ecoli_panGEMs__ACOAD4f: Acyl-CoA dehydrogenase (decanoyl-CoA) | decanoyl-CoA(4-) + FAD <-> trans-dec-2-enoyl-CoA(4-) + FADH2(2-) | cytosol | - | FLICKFKO_04370 | -
__Ecoli_panGEMs__ACOAD6f: Acyl-CoA dehydrogenase (tetradecanoyl-CoA) | FAD + myristoyl-CoA(4-) <-> FADH2(2-) + trans-tetradec-2-enoyl-CoA(4-) | cytosol | - | FLICKFKO_04370 | -
__Ecoli_panGEMs__ACOAD1fr: Acyl-CoA dehydrogenase (butanoyl-CoA) | crotonoyl-CoA(4-) + FADH2(2-) -> butyryl-CoA(4-) + FAD | cytosol | - | FLICKFKO_02385 | -
__Ecoli_panGEMs__ACOAD1fr:2: Acyl-CoA dehydrogenase (butanoyl-CoA) | butyryl-CoA(4-) + FAD -> crotonoyl-CoA(4-) + FADH2(2-) | cytosol | - | FLICKFKO_04370 | -
__Ecoli_panGEMs__APH180: Acylphosphatase (C18:0) | H2O + Octadecanoyl-phosphate (n-C18:0) -> 2 hydron + octadecanoate + phosphate | cytosol | - | FLICKFKO_03522 | -
__Ecoli_panGEMs__2AGPGAT180: 2-acyl-glycerophospho-glycerol acyltransferase (n-C18:0) | 2-Acyl-sn-glycero-3-phosphoglycerol (n-C18:0) + ATP(4-) + octadecanoate -> adenosine 5'-monophosphate(2-) + Phosphatidylglycerol (dioctadecanoyl, n-C18:0) + diphosphate(3-) | cytosol | - | FLICKFKO_00996 | -
__Ecoli_panGEMs__PGSA141: Phosphatidylglycerol synthase (n-C14:1) | CDP-1,2-ditetradec-7-enoylglycerol + sn-glycerol 3-phosphate(2-) -> cytidine 5'-monophosphate(2-) + hydron + Phosphatidylglycerophosphate (ditetradec-7-enoyl, n-C14:1) | cytosol | - | FLICKFKO_02134 | -
__Ecoli_panGEMs__PGPP141: Phosphatidylglycerol phosphate phosphatase (n-C14:1) | H2O + Phosphatidylglycerophosphate (ditetradec-7-enoyl, n-C14:1) -> Phosphatidylglycerol (ditetradec-7-enoyl, n-C14:1) + phosphate | cytosol | - | FLICKFKO_04116 or FLICKFKO_02882 | -
__Ecoli_panGEMs__PSSA141: Phosphatidylserine syntase (n-C14:1) | CDP-1,2-ditetradec-7-enoylglycerol + L-serine -> cytidine 5'-monophosphate(2-) + hydron + Phosphatidylserine (ditetradec-7-enoyl, n-C14:1) | cytosol | - | FLICKFKO_01252 | -
__Ecoli_panGEMs__PSSA180: Phosphatidylserine syntase (n-C18:0) | CDP-1,2-dioctadecanoylglycerol + L-serine -> cytidine 5'-monophosphate(2-) + hydron + Phosphatidylserine (dioctadecanoyl, n-C18:0) | cytosol | - | FLICKFKO_01252 | -
__Ecoli_panGEMs__CDAPPA180: CDP-Diacylglycerol pyrophostatase (n-C18:0) | CDP-1,2-dioctadecanoylglycerol + H2O -> cytidine 5'-monophosphate(2-) + 2 hydron + 1,2-dioctadecanoyl-sn-glycerol 3-phosphate | cytosol | - | FLICKFKO_05173 | -
__Ecoli_panGEMs__PAPA180: Phosphatidate phosphatase (n-C18:0) | H2O + 1,2-dioctadecanoyl-sn-glycerol 3-phosphate -> 1,2-dioctadecanoyl-sn-glycerol + phosphate | cytosol | - | FLICKFKO_02882 | -
__Ecoli_panGEMs__DAGK180: Diacylglycerol kinase (n-C18:0) | 1,2-dioctadecanoyl-sn-glycerol + ATP(4-) -> ADP(3-) + hydron + 1,2-dioctadecanoyl-sn-glycerol 3-phosphate | cytosol | - | FLICKFKO_05035 | -
__Ecoli_panGEMs__CDAPPA140: CDP-Diacylglycerol pyrophostatase (n-C14:0) | CDP-1,2-ditetradecanoylglycerol + H2O -> cytidine 5'-monophosphate(2-) + 2 hydron + 1,2-dimyrsitoylphosphatidate(2-) | cytosol | - | FLICKFKO_05173 | -
__Ecoli_panGEMs__PGSA140: Phosphatidylglycerol synthase (n-C14:0) | CDP-1,2-ditetradecanoylglycerol + sn-glycerol 3-phosphate(2-) -> cytidine 5'-monophosphate(2-) + hydron + Phosphatidylglycerophosphate (ditetradecanoyl, n-C14:0) | cytosol | - | FLICKFKO_02134 | -
__Ecoli_panGEMs__PGPP140: Phosphatidylglycerol phosphate phosphatase (n-C14:0) | H2O + Phosphatidylglycerophosphate (ditetradecanoyl, n-C14:0) -> Phosphatidylglycerol (ditetradecanoyl, n-C14:0) + phosphate | cytosol | - | FLICKFKO_04116 or FLICKFKO_02882 | -
__Ecoli_panGEMs__LPADSS: Lipid A disaccaride synthase | lipid X(2-) + UDP-2,3-bis(3-hydroxytetradecanoyl)glucosamine -> hydron + 2,3,2',3'-tetrakis(3-hydroxytetradecanoyl)-alpha-D-glucosaminyl-1,6-beta-D-glucosamine 1-phosphate(2-) + UDP(3-) | cytosol | - | FLICKFKO_04435 | -
__Ecoli_panGEMs__3HAD140: 3-hydroxyacyl-[acyl-carrier-protein] dehydratase (n-C14:0) | (R)-3-Hydroxytetradecanoyl-[acyl-carrier protein] -> H2O + Trans-Tetradec-2-enoyl-[acyl-carrier protein] | cytosol | - | FLICKFKO_03536 or FLICKFKO_04437 | -
__Ecoli_panGEMs__PGSA181: Phosphatidylglycerol synthase (n-C18:1) | CDP-1,2-dioctadec-11-enoylglycerol + sn-glycerol 3-phosphate(2-) -> cytidine 5'-monophosphate(2-) + hydron + Phosphatidylglycerophosphate (dioctadec-11-enoyl, n-C18:1) | cytosol | - | FLICKFKO_02134 | -
__Ecoli_panGEMs__PGPP181: Phosphatidylglycerol phosphate phosphatase (n-C18:1) | H2O + Phosphatidylglycerophosphate (dioctadec-11-enoyl, n-C18:1) -> Phosphatidylglycerol (dioctadec-11-enoyl, n-C18:1) + phosphate | cytosol | - | FLICKFKO_02882 or FLICKFKO_04116 | -
__Ecoli_panGEMs__LPLIPAL2ATG181: Lysophospholipase L2 (acyltransferase, 2-acyl-glycerophosphoglycerol, n-C18:1) | 2-Acyl-sn-glycero-3-phosphoglycerol (n-C18:1) + Phosphatidylglycerol (dioctadec-11-enoyl, n-C18:1) -> Acyl phosphatidylglycerol (n-C18:1) + sn-glycero-3-phosphoglycerol(1-) | cytosol | - | FLICKFKO_05271 | -
__Ecoli_panGEMs__LPLIPAL2ATE181: Lysophospholipase L2 (acyltransferase, 2-acyl-glycerophosphoethanolamine, n-C18:1) | 2-Acyl-sn-glycero-3-phosphoethanolamine (n-C18:1) + Phosphatidylglycerol (dioctadec-11-enoyl, n-C18:1) -> Acyl phosphatidylglycerol (n-C18:1) + glycerophosphatidylethanolamine | cytosol | - | FLICKFKO_05271 | -
__Ecoli_panGEMs__CFAS180G: Cyclopropane fatty acid synthase (Phosphatidylglycerol, n-C18:0) | 2 (S)-S-adenosyl-L-methionine + Phosphatidylglycerol (dioctadec-11-enoyl, n-C18:1) -> 2 S-adenosyl-L-homocysteine zwitterion + Cyclopropane phosphatidylglycerol (dioctadec-11,12-cyclo-anoyl, n-C18:0 cyclo) + 2 hydron | cytosol | - | FLICKFKO_02419 | -
__Ecoli_panGEMs__PSSA181: Phosphatidylserine syntase (n-C18:1) | CDP-1,2-dioctadec-11-enoylglycerol + L-serine -> cytidine 5'-monophosphate(2-) + hydron + Phosphatidylserine (dioctadec-11-enoyl, n-C18:1) | cytosol | - | FLICKFKO_01252 | -
__Ecoli_panGEMs__RNDR2b: Ribonucleoside-diphosphate reductase (GDP) (glutaredoxin) | GDP(3-) + Glutaredoxin (reduced) -> dGDP(3-) + Glutaredoxin (oxidized) + H2O | cytosol | - | (FLICKFKO_03645 and FLICKFKO_01163 and FLICKFKO_01162) or (FLICKFKO_01163 and FLICKFKO_01162 and FLICKFKO_03255) or (FLICKFKO_01163 and FLICKFKO_01162 and FLICKFKO_02427) or (FLICKFKO_01163 and FLICKFKO_01162 and FLICKFKO_00186) | -
__Ecoli_panGEMs__PSSA161: Phosphatidylserine syntase (n-C16:1) | CDP-1,2-dihexadec-9-enoylglycerol + L-serine -> cytidine 5'-monophosphate(2-) + hydron + Phosphatidylserine (dihexadec-9-enoyl, n-C16:1) | cytosol | - | FLICKFKO_01252 | -
__Ecoli_panGEMs__PGSA161: Phosphatidylglycerol synthase (n-C16:1) | CDP-1,2-dihexadec-9-enoylglycerol + sn-glycerol 3-phosphate(2-) -> cytidine 5'-monophosphate(2-) + hydron + Phosphatidylglycerophosphate (dihexadec-9-enoyl, n-C16:1) | cytosol | - | FLICKFKO_02134 | -
__Ecoli_panGEMs__PGPP161: Phosphatidylglycerol phosphate phosphatase (n-C16:1) | H2O + Phosphatidylglycerophosphate (dihexadec-9-enoyl, n-C16:1) -> Phosphatidylglycerol (dihexadec-9-enoyl, n-C16:1) + phosphate | cytosol | - | FLICKFKO_04116 or FLICKFKO_02882 | -
__Ecoli_panGEMs__FDMO4: FMNH2-dependent monooxygenase (butanesulfonate) | butane-1-sulfonate + FMNH2(2-) + dioxygen -> butanal + FMN + H2O + hydron + sulfite | cytosol | - | FLICKFKO_03556 | -
__Ecoli_panGEMs__FE3HOXR2: Fe(III)hydroxamate reductase | 2 Fe(III)hydroxamate + FMNH2(2-) -> 2 iron(2+) + 2 Fe(III)hydoxamate, unloaded + FMN + 2 hydron | cytosol | - | - | -
__Ecoli_panGEMs__FDMO6: FMNH2-dependent monooxygenase (sulfoacetate) | FMNH2(2-) + dioxygen + sulfonatoacetate -> FMN + glyoxylate + H2O + hydron + sulfite | cytosol | - | FLICKFKO_03556 | -
__Ecoli_panGEMs__FECRMR2: Ferrichrome reductase | 2 Ferrichrome + FMNH2(2-) -> 2 iron(2+) + 2 Ferrichrome minus Fe(III) + FMN + 2 hydron | cytosol | - | - | -
__Ecoli_panGEMs__ARBTNR2: Aerobactin reductase | 2 Aerobactin + FMNH2(2-) -> 2 aerobactinate(3-) + 2 iron(2+) + FMN + 2 hydron | cytosol | - | - | -
__Ecoli_panGEMs__FEOXAMR2: Ferroxamine reductase | 2 Generic ferrioxamine-Fe-III + FMNH2(2-) -> 2 iron(2+) + 2 Ferroxamine minus Fe(3) + FMN + 2 hydron | cytosol | - | FLICKFKO_04704 | -
__Ecoli_panGEMs__FEENTERR2: Fe-enterobactin reduction (Fe(III)-unloading) | 2 Fe-enterobactin + FMNH2(2-) -> 2 enterobactin + 2 iron(2+) + FMN + 2 hydron | cytosol | - | - | -
__Ecoli_panGEMs__FDMO2: FMNH2-dependent monooxygenase (methanesulfonate) | FMNH2(2-) + methanesulfonate + dioxygen -> formaldehyde + FMN + H2O + hydron + sulfite | cytosol | - | FLICKFKO_03556 | -
__Ecoli_panGEMs__CPGNR2: Coprogen(Fe(III)) reductase | 2 Coprogen + FMNH2(2-) -> 2 Coprogen unloaded (no Fe(III)) + 2 iron(2+) + FMN + 2 hydron | cytosol | - | - | -
__Ecoli_panGEMs__DHNPA2r: Dihydroneopterin aldolase reversible | Dihydroneopterin <-> 2-amino-6-(hydroxymethyl)-7,8-dihydropteridin-4-ol + (Z)-1,2-ethenediol | cytosol | - | FLICKFKO_00758 | -
__Ecoli_panGEMs__CDAPPA120: CDP-Diacylglycerol pyrophostatase (n-C12:0) | CDP-1,2-didodecanoylglycerol + H2O -> cytidine 5'-monophosphate(2-) + 2 hydron + 1,2-didodecanoyl-sn-glycerol 3-phosphate | cytosol | - | FLICKFKO_05173 | -
__Ecoli_panGEMs__PSSA120: Phosphatidylserine syntase (n-C12:0) | CDP-1,2-didodecanoylglycerol + L-serine -> cytidine 5'-monophosphate(2-) + hydron + Phosphatidylserine (didodecanoyl, n-C12:0) | cytosol | - | FLICKFKO_01252 | -
__Ecoli_panGEMs__APG3PAT181: Acyl-phosphate:glycerol-3-phosphate acyltransferase (C18:1) | sn-glycerol 3-phosphate(2-) + Octadecanoyl-phosphate (n-C18:1) -> 1-octadec-11-enoyl-sn-glycerol 3-phosphate + hydron + phosphate | cytosol | - | FLICKFKO_00757 | -
__Ecoli_panGEMs__APH181: Acylphosphatase (C18:1) | H2O + Octadecanoyl-phosphate (n-C18:1) -> 2 hydron + oleate + phosphate | cytosol | - | FLICKFKO_03522 | -
__Ecoli_panGEMs__2AGPGAT181: 2-acyl-glycerophospho-glycerol acyltransferase (n-C18:1) | 2-Acyl-sn-glycero-3-phosphoglycerol (n-C18:1) + ATP(4-) + oleate -> adenosine 5'-monophosphate(2-) + Phosphatidylglycerol (dioctadec-11-enoyl, n-C18:1) + diphosphate(3-) | cytosol | - | FLICKFKO_00996 | -
__Ecoli_panGEMs__2AGPEAT181: 2-acyl-glycerophospho-ethanolamine acyltransferase (n-C18:1) | 2-Acyl-sn-glycero-3-phosphoethanolamine (n-C18:1) + ATP(4-) + oleate -> adenosine 5'-monophosphate(2-) + Phosphatidylethanolamine (dioctadec-11-enoyl, n-C18:1) + diphosphate(3-) | cytosol | - | FLICKFKO_00996 | -
__Ecoli_panGEMs__METSOXR1: L-methionine-S-oxide reductase | L-methionine (S)-S-oxide + Reduced thioredoxin -> H2O + L-methionine + Oxidized thioredoxin | cytosol | - | (FLICKFKO_01255 and FLICKFKO_04836) or (FLICKFKO_05319 and FLICKFKO_04836) or (FLICKFKO_00241 and FLICKFKO_01255) or (FLICKFKO_00241 and FLICKFKO_05319) | -
__Ecoli_panGEMs__METSOXR2: L-methionine-R-sulfoxide reductase | L-methionine (R)-S-oxide + Reduced thioredoxin -> H2O + L-methionine + Oxidized thioredoxin | cytosol | - | (FLICKFKO_01255 and FLICKFKO_02298) or (FLICKFKO_05319 and FLICKFKO_02298) or (FLICKFKO_02244 and FLICKFKO_05319) or (FLICKFKO_02244 and FLICKFKO_01255) | -
__Ecoli_panGEMs__RNDR2: Ribonucleoside-diphosphate reductase (GDP) | GDP(3-) + Reduced thioredoxin -> dGDP(3-) + H2O + Oxidized thioredoxin | cytosol | - | (FLICKFKO_05319 and FLICKFKO_01599 and FLICKFKO_01598) or (FLICKFKO_01255 and FLICKFKO_01599 and FLICKFKO_01598) | -
__Ecoli_panGEMs__THIORDXi: Hydrogen peroxide reductase (thioredoxin) | hydrogen peroxide + Reduced thioredoxin -> 2 H2O + Oxidized thioredoxin | cytosol | - | (FLICKFKO_05319 and FLICKFKO_01365) or FLICKFKO_02369 or (FLICKFKO_01255 and FLICKFKO_01365) | -
__Ecoli_panGEMs__DSBDR: DsbD reductase | Fused thiol:disulfide interchange protein (oxidized) + Reduced thioredoxin -> Fused thiol:disulfide interchange protein (reduced) + Oxidized thioredoxin | cytosol | - | (FLICKFKO_01255 and FLICKFKO_04920) or (FLICKFKO_05319 and FLICKFKO_04920) | -
__Ecoli_panGEMs__HEMEOS: Heme O synthase | 2-trans,6-trans-farnesyl diphosphate(3-) + H2O + ferroheme b(2-) -> ferroheme o(2-) + diphosphate(3-) | cytosol | - | FLICKFKO_04104 | -
ICHORS:2: isochorismate synthase | chorismate(2-) -> isochorismate(2-) | cytosol | - | FLICKFKO_03952 | -
__Ecoli_panGEMs__DNMPPA: Dihydroneopterin monophosphate dephosphorylase | 7,8-dihydroneopterin 3'-phosphate(2-) + H2O -> Dihydroneopterin + phosphate | cytosol | - | - | -
__Ecoli_panGEMs__DHNPTE: Dihydroneopterin epimerase | Dihydroneopterin <-> 7,8-dihydromonapterin | cytosol | - | FLICKFKO_00758 | -
__Ecoli_panGEMs__CYANST: Cyanide sulfurtransferase | hydrogen cyanide + Thiosulfate -> hydron + sulfite + thiocyanate | cytosol | - | FLICKFKO_00413 or FLICKFKO_01172 or FLICKFKO_01319 | -
__Ecoli_panGEMs__GMAND: GDP-D-mannose dehydratase | GDP-alpha-D-mannose(2-) -> Ecoli_panGEMs__gdpofuc_DUP1 + H2O | cytosol | - | FLICKFKO_01867 | -
__Ecoli_panGEMs__GDMANE: GDP-4-dehydro-6-deoxy-D-mannose epimerase | Ecoli_panGEMs__gdpofuc_DUP1 -> GDP-4-dehydro-6-deoxy-alpha-D-mannose(2-) | cytosol | - | FLICKFKO_01849 | -
GLUN_1: glutaminase | L-glutamine + H2O -> L-glutamate(1-) + ammonium | cytosol | - | FLICKFKO_04047 or FLICKFKO_02664 | -
__Ecoli_panGEMs__TDPAGTA: DTDP-4-amino-4,6-dideoxy-D-glucose transaminase | dTDP-4-dehydro-6-deoxy-alpha-D-glucose(2-) + L-glutamate(1-) -> 2-oxoglutarate(2-) + DTDP-4-amino-4,6-dideoxy-D-galactose | cytosol | - | FLICKFKO_05309 | -
__Ecoli_panGEMs__ASCBPL: L-ascorbate 6-phosphate lactonase | L-ascorbate-6-phosphate + H2O -> 3-dehydro-L-gulonate 6-phosphate + hydron | cytosol | - | FLICKFKO_04864 | -
PPTHpp: Phosphonate hydrogenase (periplasm) | H2O + hydrogenphosphite -> dihydrogen + phosphate | periplasm | - | FLICKFKO_04154 | -
__Ecoli_panGEMs__CYANSTpp: Cyanide sulfurtransferase (periplasmic) | hydrogen cyanide + Thiosulfate -> hydron + sulfite + thiocyanate | periplasm | - | FLICKFKO_02847 | -
SPODMpp: superoxide dismutase | 2 hydron + 2 superoxide -> hydrogen peroxide + dioxygen | periplasm | 1.15.1.1 | FLICKFKO_02435 | -
__Ecoli_panGEMs__LIPAHT2ex: Core oligosaccharide lipid A:hexadecanoate transferase (n-C16:0) (extracellular membrane) | Core oligosaccharide lipid A + hydron + hexadecanoate -> H2O + Hepta-acylated core oligosaccharide lipid A (E. coli) | extracellular space | - | FLICKFKO_03922 | -
__Ecoli_panGEMs__LIPAHTex: Lipid A:hexadecanoate transferase (n-C16:0) (extracellular membrane) | hydron + hexadecanoate + (Kdo)2-lipid A(6-) (E. coli) -> H2O + Hepta-acylated KDO(2)-lipid (A) | extracellular space | - | FLICKFKO_03922 | -
__Ecoli_panGEMs__ECAP1pp: Enterobacterial common antigen polymerase (periplasm) | 2 alpha-D-FucNAc4-(1->4)-beta-D-ManNAcA-(1->4)-D-GlcNAc-undecaprenyl diphosphate(3-) -> (enterobacterial common antigen)x2 undecaprenyl-diphosphate + hydron + ditrans,polycis-undecaprenyl diphosphate(3-) | periplasm | - | FLICKFKO_05315 and FLICKFKO_05306 | -
__Ecoli_panGEMs__ECAP2pp: Enterobacterial common antigen polymerase (periplasm) | (enterobacterial common antigen)x2 undecaprenyl-diphosphate + alpha-D-FucNAc4-(1->4)-beta-D-ManNAcA-(1->4)-D-GlcNAc-undecaprenyl diphosphate(3-) -> (enterobacterial common antigen)x3 undecaprenyl-diphosphate + hydron + ditrans,polycis-undecaprenyl diphosphate(3-) | periplasm | - | FLICKFKO_05315 and FLICKFKO_05306 | -
__Ecoli_panGEMs__ECAP3pp: Enterobacterial common antigen polymerase (periplasm) | (enterobacterial common antigen)x3 undecaprenyl-diphosphate + alpha-D-FucNAc4-(1->4)-beta-D-ManNAcA-(1->4)-D-GlcNAc-undecaprenyl diphosphate(3-) -> (enterobacterial common antigen)x4 undecaprenyl-diphosphate + hydron + ditrans,polycis-undecaprenyl diphosphate(3-) | periplasm | - | FLICKFKO_05315 and FLICKFKO_05306 | -
__Ecoli_panGEMs__ECA4OALpp: Enterobacterial common antigen (x4) O-antigen ligase (periplasm) | Core oligosaccharide lipid A + (enterobacterial common antigen)x4 undecaprenyl-diphosphate -> (enterobacterial common antigen)x4 core oligosaccharide lipid A + hydron + ditrans,polycis-undecaprenyl diphosphate(3-) | periplasm | - | GAP | -
__Ecoli_panGEMs__COLIPAKpp: Lipid A core kinase (periplasm) | Core oligosaccharide lipid A + ditrans,polycis-undecaprenyl diphosphate(3-) -> Core oligosaccharide lipid A diphosphate + ditrans,polycis-undecaprenyl phosphate(2-) | periplasm | - | FLICKFKO_01652 | -
__Ecoli_panGEMs__FE3HOXR3: Fe(III)hydroxamate reductase | 2 Fe(III)hydroxamate + 1,5-dihydroriboflavin -> 2 iron(2+) + 2 Fe(III)hydoxamate, unloaded + 2 hydron + riboflavin | cytosol | - | - | -
__Ecoli_panGEMs__FEENTERR3: Fe-enterobactin reduction (Fe(III)-unloading) | 2 Fe-enterobactin + 1,5-dihydroriboflavin -> 2 enterobactin + 2 iron(2+) + 2 hydron + riboflavin | cytosol | - | - | -
__Ecoli_panGEMs__LA4NTpp: 4-amino-4-deoxy-L-arabinotransferase (LPS lipid A modification, periplasmic face of membrane)) | Core oligosaccharide lipid A + Undecaprenyl phosphate-4-amino-4-deoxy-L-arabinose -> 4-Amino-4-deoxy-L-arabinose modified core oligosaccharide lipid A + ditrans,polycis-undecaprenyl phosphate(2-) | periplasm | - | FLICKFKO_01572 | -
__Ecoli_panGEMs__AGM4PA: N-Acetyl-D-glucosamine(anhydrous)N-Acetylmuramyl-tetrapeptide amidase | N-Acetyl-D-glucosamine(anhydrous)N-Acetylmuramyl-tetrapeptide + H2O -> L-alanine-D-glutamate-meso-2,6-diaminoheptanedioate-D-alanine + N-Acetyl-D-glucosamine(anhydrous)N-Acetylmuramic acid | cytosol | - | FLICKFKO_04560 | -
__Ecoli_panGEMs__4PCP: Tetrapeptide L,D-carboxypeptidase | L-alanine-D-glutamate-meso-2,6-diaminoheptanedioate-D-alanine + H2O -> L-alanine-D-glutamate-meso-2,6-diaminoheptanedioate + D-alanine | cytosol | - | FLICKFKO_03025 | -
__Ecoli_panGEMs__LADGMDH: L-alanyl-gamma-D-glutamyl-meso-diaminopimelate hydrolase | L-alanine-D-glutamate-meso-2,6-diaminoheptanedioate + H2O -> meso-2,6-diaminopimelic acid dizwitterion + L-alanyl-D-glutamate(1-) | cytosol | - | FLICKFKO_02827 | -
__Ecoli_panGEMs__UM3PL: UDP-N-acetylmuramate:L-alanyl-gamma-D-glutamyl-meso-diaminopimelate ligase | L-alanine-D-glutamate-meso-2,6-diaminoheptanedioate + ATP(4-) + UDP-N-acetyl-alpha-D-muramate(3-) -> ADP(3-) + hydron + phosphate + UDP-N-acetyl-alpha-D-muramoyl-L-alanyl-D-gamma-glutamyl-meso-2,6-diaminoheptanedioate(4-) | cytosol | - | FLICKFKO_04824 | -
__Ecoli_panGEMs__DAAD: D-Amino acid dehydrogenase | D-alanine + FAD + H2O -> FADH2(2-) + ammonium + pyruvate | cytosol | - | FLICKFKO_03030 | -
__Ecoli_panGEMs__UM4PL: UDP-N-acetylmuramate:L-alanyl-gamma-D-glutamyl-meso-diaminopimelate-D-alanine ligase | L-alanine-D-glutamate-meso-2,6-diaminoheptanedioate-D-alanine + ATP(4-) + UDP-N-acetyl-alpha-D-muramate(3-) -> ADP(3-) + hydron + phosphate + UDP-N-acetylmuramoyl-L-alanyl-D-gamma-glutamyl-meso-2,6-diaminopimelate-D-alanine | cytosol | - | FLICKFKO_04824 | -
__Ecoli_panGEMs__UM4PCP: UDP-N-acetylmuramoyl-L-alanyl-D-gamma-glutamyl-meso-2,6-diaminopimelate-D-alanine L,D-carboxypeptidase | H2O + UDP-N-acetylmuramoyl-L-alanyl-D-gamma-glutamyl-meso-2,6-diaminopimelate-D-alanine -> D-alanine + UDP-N-acetyl-alpha-D-muramoyl-L-alanyl-D-gamma-glutamyl-meso-2,6-diaminoheptanedioate(4-) | cytosol | - | FLICKFKO_03025 | -
__Ecoli_panGEMs__AGMH: N-Acetyl-D-glucosamine(anhydrous)N-Acetylmuramyl beta -1,4-N-acetylglucosaminidase | N-Acetyl-D-glucosamine(anhydrous)N-Acetylmuramic acid + H2O -> N-acetyl-D-glucosamine + 1,6-anhydro-N-acetyl-beta-muramate | cytosol | - | FLICKFKO_03213 | -
__Ecoli_panGEMs__DAPAL: 2,3-diaminopropionate amonnia lyase | 2,3-diaminopropionate + H2O -> 2 ammonium + pyruvate | cytosol | - | FLICKFKO_00942 | -
__Ecoli_panGEMs__ARBTNR3: Aerobactin reductase | 2 Aerobactin + 1,5-dihydroriboflavin -> 2 aerobactinate(3-) + 2 iron(2+) + 2 hydron + riboflavin | cytosol | - | - | -
__Ecoli_panGEMs__FEOXAMR3: Ferroxamine reductase | 2 Generic ferrioxamine-Fe-III + 1,5-dihydroriboflavin -> 2 iron(2+) + 2 Ferroxamine minus Fe(3) + 2 hydron + riboflavin | cytosol | - | FLICKFKO_04704 | -
__Ecoli_panGEMs__FECRMR3: Ferrichrome reductase | 2 Ferrichrome + 1,5-dihydroriboflavin -> 2 iron(2+) + 2 Ferrichrome minus Fe(III) + 2 hydron + riboflavin | cytosol | - | - | -
__Ecoli_panGEMs__CPGNR3: Coprogen(Fe(III)) reductase | 2 Coprogen + 1,5-dihydroriboflavin -> 2 Coprogen unloaded (no Fe(III)) + 2 iron(2+) + 2 hydron + riboflavin | cytosol | - | - | -
__Ecoli_panGEMs__AAMYL: Alpha-amylase | 1,4-alpha-D-glucan -> Maltohexaose | cytosol | - | FLICKFKO_02119 | -
__Ecoli_panGEMs__AAMYLpp: Alpha-amylase (periplasm) | 1,4-alpha-D-glucan -> Maltohexaose | periplasm | - | FLICKFKO_00221 | -
__Ecoli_panGEMs__AGM4PCP: N-Acetyl-D-glucosamine(anhydrous)N-Acetylmuramyl-tetrapeptide L,D-carboxypeptidase | N-Acetyl-D-glucosamine(anhydrous)N-Acetylmuramyl-tetrapeptide + H2O -> D-alanine + N-Acetyl-D-glucosamine(anhydrous)N-Acetylmuramyl-tripeptide | cytosol | - | FLICKFKO_03025 | -
__Ecoli_panGEMs__AGM3PA: N-Acetyl-D-glucosamine(anhydrous)N-Acetylmuramyl-tripeptide amidase | N-Acetyl-D-glucosamine(anhydrous)N-Acetylmuramyl-tripeptide + H2O -> L-alanine-D-glutamate-meso-2,6-diaminoheptanedioate + N-Acetyl-D-glucosamine(anhydrous)N-Acetylmuramic acid | cytosol | - | FLICKFKO_04560 | -
__Ecoli_panGEMs__AGM3PH: N-Acetyl-D-glucosamine(anhydrous)N-Acetylmuramyl-tripeptide beta -1,4-N-acetylglucosaminidase | N-Acetyl-D-glucosamine(anhydrous)N-Acetylmuramyl-tripeptide + H2O -> N-acetyl-D-glucosamine + 1,6-anhydrous-N-Acetylmuramyl-tripeptide | cytosol | - | FLICKFKO_03213 | -
__Ecoli_panGEMs__AM3PA: Anhydrous-N-Acetylmuramyl-tripeptide amidase | 1,6-anhydrous-N-Acetylmuramyl-tripeptide + H2O -> L-alanine-D-glutamate-meso-2,6-diaminoheptanedioate + 1,6-anhydro-N-acetyl-beta-muramate | cytosol | - | FLICKFKO_04560 | -
__Ecoli_panGEMs__SELNPS: Selenophosphate synthase | ATP(4-) + H2O + selanide -> adenosine 5'-monophosphate(2-) + phosphate + Selenophosphate | cytosol | - | FLICKFKO_02316 | -
__Ecoli_panGEMs__R08224: selenophosphate:O-phospho-L-seryl-tRNASec selenium transferase | Ecoli_panGEMs__C16638 + H2O + Selenophosphate -> 2 phosphate + Ecoli_panGEMs__sectrna | cytosol | - | FLICKFKO_00207 | -
__Ecoli_panGEMs__UPLA4FNT: Undecaprenyl phosphate-L-Ara4FN transferase | ditrans,polycis-undecaprenyl phosphate(2-) + UDP-4-deoxy-4-formamido-beta-L-arabinopyranose(2-) -> Undecaprenyl phosphate-4-amino-4-formyl-L-arabinose + UDP(3-) | cytosol | - | FLICKFKO_01575 | -
__Ecoli_panGEMs__UPLA4FNF: Undecaprenyl phosphate-L-Ara4FN formylase | H2O + Undecaprenyl phosphate-4-amino-4-formyl-L-arabinose -> formate + Undecaprenyl phosphate-4-amino-4-deoxy-L-arabinose | cytosol | - | FLICKFKO_01573 | -
__Ecoli_panGEMs__HEPT2: Heptosyltransferase II (LPS core synthesis) | ADP-L-glycero-beta-D-manno-heptose(2-) + heptosyl-(KDO)2-lipid A(6-) -> ADP(3-) + hydron + Heptosyl-heptosyl-kdo2-lipidA | cytosol | - | FLICKFKO_00176 | -
__Ecoli_panGEMs__HEPK1: LPS heptose kinase I (LPS core synthesis) | ATP(4-) + Heptosyl-heptosyl-kdo2-lipidA -> ADP(3-) + hydron + Phospho-heptosyl-heptosyl-kdo2-lipidA | cytosol | - | FLICKFKO_00169 | -
__Ecoli_panGEMs__HEPT3: Heptosyltransferase III (LPS core synthesis) | ADP-L-glycero-beta-D-manno-heptose(2-) + Phospho-heptosyl-heptosyl-kdo2-lipidA -> ADP(3-) + hydron + Heptosyl-phospho-heptosyl-heptosyl-kdo2-lipidA | cytosol | - | FLICKFKO_00167 | -
__Ecoli_panGEMs__HEPK2: LPS heptose kinase II (LPS core synthesis) | ATP(4-) + Heptosyl-phospho-heptosyl-heptosyl-kdo2-lipidA -> ADP(3-) + hydron + Phospho-heptosyl-phospho-heptosyl-heptosyl-kdo2-lipidA | cytosol | - | GAP | -
__Ecoli_panGEMs__MOAT3C: 3-deoxy-D-manno-octulosonic acid transferase III (LPS core biosynthesis) | CMP-3-deoxy-beta-D-manno-octulosonate(2-) + Phospho-heptosyl-phospho-heptosyl-heptosyl-kdo2-lipidA -> cytidine 5'-monophosphate(2-) + hydron + Kdo-phospho-heptosyl-phospho-heptosyl-heptosyl-kdo2-lipidA | cytosol | - | GAP | -
__Ecoli_panGEMs__RHAT1: Rhamnosyltransferase I (LPS core biosynthesis) | dTDP-6-deoxy-beta-L-mannose(2-) + Kdo-phospho-heptosyl-phospho-heptosyl-heptosyl-kdo2-lipidA -> dTDP(3-) + hydron + Inner core oligosaccharide lipid A (E coli) | cytosol | - | GAP | -
__Ecoli_panGEMs__GLCTR1: Glucosyltransferase I (LPS core synthesis) | Inner core oligosaccharide lipid A (E coli) + UDP-alpha-D-glucose(2-) -> Glucosyl-inner core oligosaccharide lipid A + hydron + UDP(3-) | cytosol | - | FLICKFKO_00168 | -
__Ecoli_panGEMs__GALT1: Galactosyltransferase I (LPS core synthesis) | Glucosyl-inner core oligosaccharide lipid A + UDP-alpha-D-glucose(2-) -> Galactosyl-glucosyl-inner core oligosaccharide lipid A + hydron + UDP(3-) | cytosol | - | GAP | -
__Ecoli_panGEMs__GLCTR2: Glucosyltransferase II (LPS core synthesis) | Galactosyl-glucosyl-inner core oligosaccharide lipid A + UDP-alpha-D-glucose(2-) -> Glucosyl-galactosyl-glucosyl-inner core oligosaccharide lipid A + hydron + UDP(3-) | cytosol | - | GAP | -
__Ecoli_panGEMs__GLCTR3: Glucosyltransferase III (LPS core synthesis) | Glucosyl-galactosyl-glucosyl-inner core oligosaccharide lipid A + UDP-alpha-D-glucose(2-) -> Glucosyl-glucosyl-galactosyl-glucosyl-inner core oligosaccharide lipid A + hydron + UDP(3-) | cytosol | - | GAP | -
__Ecoli_panGEMs__HEPT4: Heptosyltransferase IV (LPS core synthesis) | ADP-L-glycero-beta-D-manno-heptose(2-) + Glucosyl-glucosyl-galactosyl-glucosyl-inner core oligosaccharide lipid A -> ADP(3-) + Core oligosaccharide lipid A + hydron | cytosol | - | GAP | -
ATPM:2: ATP maintenance requirement | ATP(4-) + H2O -> ADP(3-) + hydron + phosphate | cytosol | - | FLICKFKO_03893 or FLICKFKO_04895 | -
__Ecoli_panGEMs__PRAIS: Phosphoribosylaminoimidazole synthase | ATP(4-) + 2-formamido-N(1)-(5-O-phosphonato-beta-D-ribosyl)acetamidine -> ADP(3-) + 5-amino-1-(5-phospho-D-ribosyl)imidazole + 2 hydron + phosphate | cytosol | - | FLICKFKO_01346 | -
__Ecoli_panGEMs__AIRC2: Phosphoribosylaminoimidazole carboxylase | 5-amino-1-(5-phospho-D-ribosyl)imidazole + ATP(4-) + hydrogencarbonate -> 5-carboxylatoamino-1-(5-O-phosphonato-D-ribosyl)imidazole(3-) + ADP(3-) + hydron + phosphate | cytosol | - | FLICKFKO_04004 | -
__Ecoli_panGEMs__PLIPA1E140pp: Phospholipase A1 (phosphatidylethanolamine, n-C14:0) (periplasm) | H2O + Phosphatidylethanolamine (ditetradecanoyl, n-C14:0) -> PE(0:0/14:0) + hydron + tetradecanoate | periplasm | - | FLICKFKO_05275 | -
__Ecoli_panGEMs__PLIPA1E161pp: Phospholipase A1 (phosphatidylethanolamine, n-C16:1) (periplasm) | H2O + Phosphatidylethanolamine (dihexadec-9enoyl, n-C16:1) -> 2-Acyl-sn-glycero-3-phosphoethanolamine (n-C16:1) + hydron + palmitoleate | periplasm | - | FLICKFKO_05275 | -
__Ecoli_panGEMs__LPLIPAL2G161: Lysophospholipase L2 (2-acylglycerophosphoglycerol, n-C16:1) | 2-Acyl-sn-glycero-3-phosphoglycerol (n-C16:1) + H2O -> sn-glycero-3-phosphoglycerol(1-) + hydron + palmitoleate | cytosol | - | FLICKFKO_05271 | -
__Ecoli_panGEMs__LPLIPAL2G181: Lysophospholipase L2 (2-acylglycerophosphoglycerol, n-C18:1) | 2-Acyl-sn-glycero-3-phosphoglycerol (n-C18:1) + H2O -> sn-glycero-3-phosphoglycerol(1-) + hydron + oleate | cytosol | - | FLICKFKO_05271 | -
__Ecoli_panGEMs__LPLIPAL2E141: Lysophospholipase L2 (2-acylglycerophosphoethanolamine, n-C14:1) | 2-Acyl-sn-glycero-3-phosphoethanolamine (n-C14:1) + H2O -> glycerophosphatidylethanolamine + hydron + myristoleate | cytosol | - | FLICKFKO_05271 | -
__Ecoli_panGEMs__LPLIPAL2E161: Lysophospholipase L2 (2-acylglycerophosphoethanolamine, n-C16:1) | 2-Acyl-sn-glycero-3-phosphoethanolamine (n-C16:1) + H2O -> glycerophosphatidylethanolamine + hydron + palmitoleate | cytosol | - | FLICKFKO_05271 | -
__Ecoli_panGEMs__LPLIPAL2E181: Lysophospholipase L2 (2-acylglycerophosphoethanolamine, n-C18:1) | 2-Acyl-sn-glycero-3-phosphoethanolamine (n-C18:1) + H2O -> glycerophosphatidylethanolamine + hydron + oleate | cytosol | - | FLICKFKO_05271 | -
__Ecoli_panGEMs__LPLIPAL2G180: Lysophospholipase L2 (2-acylglycerophosphoglycerol, n-C18:0) | 2-Acyl-sn-glycero-3-phosphoglycerol (n-C18:0) + H2O -> sn-glycero-3-phosphoglycerol(1-) + hydron + octadecanoate | cytosol | - | FLICKFKO_05271 | -
__Ecoli_panGEMs__LPLIPAL2G141: Lysophospholipase L2 (2-acylglycerophosphoglycerol, n-C14:1) | 2-Acyl-sn-glycero-3-phosphoglycerol (n-C14:1) + H2O -> sn-glycero-3-phosphoglycerol(1-) + hydron + myristoleate | cytosol | - | FLICKFKO_05271 | -
__Ecoli_panGEMs__PLIPA1E120pp: Phospholipase A1 (phosphatidylethanolamine, n-C12:0) (periplasm) | H2O + Phosphatidylethanolamine (didodecanoyl, n-C12:0) -> 2-Acyl-sn-glycero-3-phosphoethanolamine (n-C12:0) + dodecanoate + hydron | periplasm | - | FLICKFKO_05275 | -
__Ecoli_panGEMs__ALPATE160pp: Apolipoprotein N-acyltransferase (phosphatidylethanolamine, periplasm) | Applipoprotein + 1,2-dihexadecanoyl-sn-glycero-3-phosphoethanolamine zwitterion -> 2-hexadecanoyl-sn-glycero-3-phosphoethanolamine zwitterion + Lipoprotein | periplasm | - | FLICKFKO_02403 and FLICKFKO_03887 | -
__Ecoli_panGEMs__PLIPA1E181pp: Phospholipase A1 (phosphatidylethanolamine, n-C18:1) (periplasm) | H2O + Phosphatidylethanolamine (dioctadec-11-enoyl, n-C18:1) -> 2-Acyl-sn-glycero-3-phosphoethanolamine (n-C18:1) + hydron + oleate | periplasm | - | FLICKFKO_05275 | -
__Ecoli_panGEMs__PGPP140pp: Phosphatidylglycerol phosphate phosphatase (periplasm, n-C14:0) | H2O + Phosphatidylglycerophosphate (ditetradecanoyl, n-C14:0) -> Phosphatidylglycerol (ditetradecanoyl, n-C14:0) + phosphate | periplasm | - | FLICKFKO_04116 or FLICKFKO_02882 | -
__Ecoli_panGEMs__PLIPA1G140pp: Phospholipase A1 (phosphatidylglycerol, n-C14:0) (periplasm) | H2O + Phosphatidylglycerol (ditetradecanoyl, n-C14:0) -> 2-Acyl-sn-glycero-3-phosphoglycerol (n-C14:0) + hydron + tetradecanoate | periplasm | - | FLICKFKO_05275 | -
__Ecoli_panGEMs__PLIPA2G140pp: Phospholipase A2 (phosphatidylglycerol, n-C14:0) (periplasm) | H2O + Phosphatidylglycerol (ditetradecanoyl, n-C14:0) -> 1-tetradecanoyl-sn-glycero-3-phospho-(1'-sn-glycerol)(1-) + hydron + tetradecanoate | periplasm | - | FLICKFKO_05275 | -
__Ecoli_panGEMs__CLPNS140pp: Cardiolipin synthase (periplasmic, n-C14:0) | 2 Phosphatidylglycerol (ditetradecanoyl, n-C14:0) <-> Cardiolipin (tetratetradecanoyl, n-C14:0) + glycerol | periplasm | - | FLICKFKO_02973 or FLICKFKO_03709 | -
__Ecoli_panGEMs__CLPNH140pp: Cardiolipin hydrolase (periplasm, n-C14:0) | Cardiolipin (tetratetradecanoyl, n-C14:0) + H2O -> hydron + 1,2-dimyrsitoylphosphatidate(2-) + Phosphatidylglycerol (ditetradecanoyl, n-C14:0) | periplasm | - | - | -
__Ecoli_panGEMs__PLIPA2A140pp: Phospholipase A2 (phosphatidate, n-C14:0) (periplasm) | H2O + 1,2-dimyrsitoylphosphatidate(2-) -> 1-tetradecanoyl-sn-glycerol 3-phosphate + hydron + tetradecanoate | periplasm | - | FLICKFKO_05275 | -
__Ecoli_panGEMs__LPLIPAL1A140pp: Lysophospholipase L1 (2-acylglycerophosphotidate, n-C14:0) (periplasm) | 1-tetradecanoyl-sn-glycerol 3-phosphate + H2O -> sn-glycerol 3-phosphate(2-) + hydron + tetradecanoate | periplasm | - | FLICKFKO_04029 | -
__Ecoli_panGEMs__PLIPA1A140pp: Phospholipase A1 (phosphatidate, n-C14:0) (periplasm) | H2O + 1,2-dimyrsitoylphosphatidate(2-) -> 2-tetradecanoyl-sn-glycerol 3-phosphate + tetradecanoate | periplasm | - | FLICKFKO_05275 | -
__Ecoli_panGEMs__CLPNS180pp: Cardiolipin synthase (periplasmic, n-C18:0) | 2 Phosphatidylglycerol (dioctadecanoyl, n-C18:0) <-> Cardiolipin (tetraoctadecanoyl, n-C18:0) + glycerol | periplasm | - | FLICKFKO_02973 or FLICKFKO_03709 | -
__Ecoli_panGEMs__CLPNH180pp: Cardiolipin hydrolase (periplasm, n-C18:0) | Cardiolipin (tetraoctadecanoyl, n-C18:0) + H2O -> hydron + 1,2-dioctadecanoyl-sn-glycerol 3-phosphate + Phosphatidylglycerol (dioctadecanoyl, n-C18:0) | periplasm | - | - | -
__Ecoli_panGEMs__PAPA180pp: Phosphatidate phosphatase (periplasmic, n-C18:0) | H2O + 1,2-dioctadecanoyl-sn-glycerol 3-phosphate -> 1,2-dioctadecanoyl-sn-glycerol + phosphate | periplasm | - | FLICKFKO_02882 | -
__Ecoli_panGEMs__PLIPA2A180pp: Phospholipase A2 (phosphatidate, n-C18:0) (periplasm) | H2O + 1,2-dioctadecanoyl-sn-glycerol 3-phosphate -> 1-stearoyl-sn-glycero-3-phosphate(2-) + hydron + octadecanoate | periplasm | - | FLICKFKO_05275 | -
__Ecoli_panGEMs__PLIPA1A180pp: Phospholipase A1 (phosphatidate, n-C18:0) (periplasm) | H2O + 1,2-dioctadecanoyl-sn-glycerol 3-phosphate -> 2-octadecanoyl-sn-glycerol 3-phosphate + octadecanoate | periplasm | - | FLICKFKO_05275 | -
__Ecoli_panGEMs__PLIPA1G180pp: Phospholipase A1 (phosphatidylglycerol, n-C18:0) (periplasm) | H2O + Phosphatidylglycerol (dioctadecanoyl, n-C18:0) -> 2-Acyl-sn-glycero-3-phosphoglycerol (n-C18:0) + hydron + octadecanoate | periplasm | - | FLICKFKO_05275 | -
__Ecoli_panGEMs__PLIPA2G180pp: Phospholipase A2 (phosphatidylglycerol, n-C18:0) (periplasm) | H2O + Phosphatidylglycerol (dioctadecanoyl, n-C18:0) -> 1-octadecanoyl-sn-glycero-3-phospho-(1'-sn-glycerol)(1-) + hydron + octadecanoate | periplasm | - | FLICKFKO_05275 | -
__Ecoli_panGEMs__CLPNS181pp: Cardiolipin synthase (periplasmic, n-C18:1) | 2 Phosphatidylglycerol (dioctadec-11-enoyl, n-C18:1) <-> Cardiolipin (tetraoctadec-11-enoyl, n-C18:1) + glycerol | periplasm | - | FLICKFKO_02973 or FLICKFKO_03709 | -
__Ecoli_panGEMs__CLPNH181pp: Cardiolipin hydrolase (periplasm, n-C18:1) | Cardiolipin (tetraoctadec-11-enoyl, n-C18:1) + H2O -> hydron + 1,2-dioctadec-11-enoyl-sn-glycerol 3-phosphate + Phosphatidylglycerol (dioctadec-11-enoyl, n-C18:1) | periplasm | - | - | -
__Ecoli_panGEMs__PLIPA1A181pp: Phospholipase A1 (phosphatidate, n-C18:1) (periplasm) | H2O + 1,2-dioctadec-11-enoyl-sn-glycerol 3-phosphate -> 2-octadec-11-enoyl-sn-glycerol 3-phosphate + oleate | periplasm | - | FLICKFKO_05275 | -